Phosphate and sulfur in an organism or community that the file does not name
Subsystem of P1_B3 (Mvgnu/glyclact), a genome-scale metabolic model of an organism or community that the file does not name. It holds 8 reactions and 3 genes.
The model file names no subsystems; reactions are grouped by the subsystem or pathway that their identifiers have in BiGG, VMH, KEGG or MetaCyc, so a group may be only a fragment of its pathway.

reaction | equation | compartment | EC | gene rule | PMID
FMN dependent monooxygenase  ethanesulfonate | Ethanesulfonate + Flavin mononucleotide reduced C17H21N4O9P + O2 → Acetaldehyde + FMN C17H19N4O9P + H2O + H+ + Sulfite | cytosol | - | BBFJKGGH_04070 | -
Sulfite reductase  NADPH2 | 3 H2O + Hydrogen sulfide + 3 NADP+ ⇌ 5 H+ + 3 NADPH + Sulfite | cytosol | 1.8.1.2 | BBFJKGGH_02504 or BBFJKGGH_02505 | -
FMN dependent monooxygenase  butanesulfonate | Butanesulfonate + Flavin mononucleotide reduced C17H21N4O9P + O2 → Butanal + FMN C17H19N4O9P + H2O + H+ + Sulfite | cytosol | - | BBFJKGGH_04070 | -
FMN dependent monooxygenase  hexanesulfonate | Flavin mononucleotide reduced C17H21N4O9P + Hexanesulfonate + O2 → FMN C17H19N4O9P + H2O + H+ + Hexanal + Sulfite | cytosol | - | BBFJKGGH_04070 | -
FMN dependent monooxygenase  taurine | Flavin mononucleotide reduced C17H21N4O9P + O2 + Taurine → Aminoacetaldehyde C2H5NO + FMN C17H19N4O9P + H2O + H+ + Sulfite | cytosol | - | BBFJKGGH_04070 | -
FMN dependent monooxygenase  sulfoacetate | Flavin mononucleotide reduced C17H21N4O9P + O2 + Sulfoacetate → FMN C17H19N4O9P + Glyoxylate + H2O + H+ + Sulfite | cytosol | - | BBFJKGGH_04070 | -
FMN dependent monooxygenase  isethionate | Flavin mononucleotide reduced C17H21N4O9P + Isethionate + O2 → FMN C17H19N4O9P + Glycolaldehyde + H2O + H+ + Sulfite | cytosol | - | BBFJKGGH_04070 | -
FmnRD dependent monooxygenase  methanesulfonate | Flavin mononucleotide reduced C17H21N4O9P + Methanesulfonate + O2 → Formaldehyde + FMN C17H19N4O9P + H2O + H+ + Sulfite | cytosol | - | BBFJKGGH_04070 | -